One subsystem of Generated by homology with MetaCyc database (JunGeng/Microbiota-D3), a genome-scale metabolic model of Streptococcus gordonii str. Challis substr. CH1: 3 reactions and 3 genes.

1. phosphopantothenoylcysteine decarboxylase;4'-phosphopantothenoylcysteine decarboxylase, EC 4.1.1.36
   H+ + (R)-4'-phosphopantothenoyl-L-cysteine → CO2 + 4'-phosphopantetheine  (system)
   Genes: WP_012000614.1
   Rhea 16794; KEGG R03269

2. 4'-phosphopantetheine adenylyltransferase;pantetheine-phosphate adenylyltransferase;4'-phosphopantotheine adenylyltransferase, EC 2.7.7.3
   ATP + 4'-phosphopantetheine + H+ → 3'-dephospho-CoA + diphosphate  (system)
   Genes: WP_012000129.1
   Rhea 19802; KEGG R03035

3. dephospho-CoA kinase, EC 2.7.1.24
   ATP + 3'-dephospho-CoA → ADP + CoA + H+  (system)
   Genes: WP_012000184.1
   Rhea 18246; KEGG R00130

Genes: WP_012000184.1, WP_012000129.1, WP_012000614.1

Subsystem: coenzyme A biosynthesis II (eukaryotic)